AGORA2 Acinetobacter baumannii ABNIH15: Transport, periplasmatic (part 2 of 2)
Organism: Acinetobacter baumannii ABNIH15
305 reactions.

reaction | equation | compartment | EC | gene rule | PMID
Glycylproline diffusion extracellular to periplasm | Glycylproline [extracellular space] <=> Glycylproline [periplasm] | several | - | - | -
Glycyl-L-proline transport via ABC system, periplasmatic | ATP [cytosol] + Glycylproline [periplasm] + H2O [cytosol] => ADP [cytosol] + Glycylproline [cytosol] + H+ [cytosol] + phosphate [cytosol] | several | - | - | -
Glycyl-L-tyrosine diffusion extracellular to periplasm | Glycyl-L-tyrosine [extracellular space] <=> Glycyl-L-tyrosine [periplasm] | several | - | - | -
Glycyl-L-tyrosine transport via ABC system, periplasmatic | ATP [cytosol] + Glycyl-L-tyrosine [periplasm] + H2O [cytosol] => ADP [cytosol] + Glycyl-L-tyrosine [cytosol] + H+ [cytosol] + phosphate [cytosol] | several | - | - | -
Glycine diffusion extracellular to periplasm | Glycine [extracellular space] <=> Glycine [periplasm] | several | - | - | -
Glycine Reversible Transport via Proton Symport, periplasmatic | Glycine [periplasm] + H+ [periplasm] <=> Glycine [cytosol] + H+ [cytosol] | several | - | - | -
Water diffusion extracellular to periplasm | H2O [extracellular space] <=> H2O [periplasm] | several | - | - | -
H2O Transport via Diffusion, periplasmatic | H2O [periplasm] <=> H2O [cytosol] | several | - | - | -
Malonate diffusion extracellular to periplasm | Malonate [extracellular space] <=> Malonate [periplasm] | several | - | - | -
Transport of malonate [extraorganism-cytosol](secondary symport), periplasmatic | Malonate [periplasm] + Sodium [periplasm] <=> Malonate [cytosol] + Sodium [cytosol] | several | - | - | -
Hexadecanoate (n-C16:0) diffusion extracellular to periplasm | Hexadecanoate (n-C16:0) [extracellular space] <=> Hexadecanoate (n-C16:0) [periplasm] | several | - | - | -
Hexadecanoate transport via proton symport, periplasmatic | H+ [periplasm] + Hexadecanoate (n-C16:0) [periplasm] => H+ [cytosol] + Hexadecanoate (n-C16:0) [cytosol] | several | - | - | -
hexanesulfonate diffusion extracellular to periplasm | hexanesulfonate [extracellular space] <=> hexanesulfonate [periplasm] | several | - | - | -
hexanesulfonate transport via ABC system, periplasmatic | ATP [cytosol] + H2O [cytosol] + hexanesulfonate [periplasm] => ADP [cytosol] + H+ [cytosol] + hexanesulfonate [cytosol] + phosphate [cytosol] | several | - | - | -
Mercury (Hg+2) ABC transporter, periplasmatic | ATP [cytosol] + H2O [cytosol] + Hg2+ [cytosol] => ADP [cytosol] + H+ [cytosol] + Hg2+ [periplasm] + phosphate [cytosol] | several | - | - | -
Hg2+ diffusion extracellular to periplasm | Hg2+ [extracellular space] <=> Hg2+ [periplasm] | several | - | - | -
L-histidine diffusion extracellular to periplasm | L-histidine [extracellular space] <=> L-histidine [periplasm] | several | - | - | -
Transport of L-Histidine by Y+ Transporter, periplasmatic | L-histidine [cytosol] <=> L-histidine [periplasm] | several | - | - | -
L-histidine transport via ABC system, periplasmatic | ATP [cytosol] + H2O [cytosol] + L-histidine [periplasm] => ADP [cytosol] + H+ [cytosol] + L-histidine [cytosol] + phosphate [cytosol] | several | 3.6.3.21 | - | -
L histidine transport in via proton symport, periplasmatic | H+ [periplasm] + L-histidine [periplasm] => H+ [cytosol] + L-histidine [cytosol] | several | - | - | -
Hypoxanthine diffusion extracellular to periplasm | Hypoxanthine [extracellular space] <=> Hypoxanthine [periplasm] | several | - | - | -
Hypoxanthine Transport, periplasmatic | Hypoxanthine [periplasm] <=> Hypoxanthine [cytosol] | several | - | - | -
proton diffusion extracellular to periplasm | H+ [extracellular space] <=> H+ [periplasm] | several | - | - | -
L-isoleucine diffusion extracellular to periplasm | L-isoleucine [extracellular space] <=> L-isoleucine [periplasm] | several | - | - | -
L-isoleucine reversible transport via proton symport, periplasmatic | H+ [periplasm] + L-isoleucine [periplasm] <=> H+ [cytosol] + L-isoleucine [cytosol] | several | - | - | -
Isethionic acid diffusion extracellular to periplasm | Isethionic acid [extracellular space] <=> Isethionic acid [periplasm] | several | - | - | -
isethionate transport via ABC system, periplasmatic | ATP [cytosol] + H2O [cytosol] + Isethionic acid [periplasm] => ADP [cytosol] + H+ [cytosol] + Isethionic acid [cytosol] + phosphate [cytosol] | several | - | - | -
D-lactate diffusion extracellular to periplasm | D-lactate [extracellular space] <=> D-lactate [periplasm] | several | - | - | -
D-Lactate Transport via Proton Symport, periplasmatic | H+ [periplasm] + D-lactate [periplasm] <=> H+ [cytosol] + D-lactate [cytosol] | several | - | - | -
L-lactate diffusion extracellular to periplasm | L-lactate [extracellular space] <=> L-lactate [periplasm] | several | - | - | -
L-Lactate Reversible Transport via Proton Symport, periplasmatic | H+ [periplasm] + L-lactate [periplasm] <=> H+ [cytosol] + L-lactate [cytosol] | several | - | - | -
L-cysteate(1-) diffusion extracellular to periplasm | L-cysteate(1-) [extracellular space] <=> L-cysteate(1-) [periplasm] | several | - | - | -
L-cysteate transport via ABC system, periplasmatic | L-cysteate(1-) [periplasm] + ATP [cytosol] + H2O [cytosol] => L-cysteate(1-) [cytosol] + ADP [cytosol] + H+ [cytosol] + phosphate [cytosol] | several | - | - | -
L-leucine diffusion extracellular to periplasm | L-leucine [extracellular space] <=> L-leucine [periplasm] | several | - | - | -
L-leucine reversible transport via proton symport, periplasmatic | H+ [periplasm] + L-leucine [periplasm] <=> H+ [cytosol] + L-leucine [cytosol] | several | - | - | -
L-lysine diffusion extracellular to periplasm | L-lysine [extracellular space] <=> L-lysine [periplasm] | several | - | - | -
L-lysine transport out via proton antiport (cytoplasm to extracellular), periplasmatic | H+ [periplasm] + L-lysine [cytosol] => H+ [cytosol] + L-lysine [periplasm] | several | - | - | -
Maltose diffusion extracellular to periplasm | Maltose [extracellular space] <=> Maltose [periplasm] | several | - | - | -
maltose transport via PEP:Pyr PTS, periplasmatic | Maltose [periplasm] + Phosphoenolpyruvate [cytosol] => Maltose 6-phosphate [cytosol] + Pyruvate [cytosol] | several | - | - | -
(S)-malate(2-) diffusion extracellular to periplasm | L-malate [extracellular space] <=> L-malate [periplasm] | several | - | - | -
Malate transport via proton symport (2 H), periplasmatic | 2 H+ [periplasm] + L-malate [periplasm] => 2 H+ [cytosol] + L-malate [cytosol] | several | - | - | -
L-malate reversible transport via proton symport, periplasmatic | H+ [periplasm] + L-malate [periplasm] <=> H+ [cytosol] + L-malate [cytosol] | several | - | - | -
D-Mannose diffusion extracellular to periplasm | D-Mannose [extracellular space] <=> D-Mannose [periplasm] | several | - | - | -
D-mannose transport via PEP:Pyr PTS, periplasmatic | D-Mannose [periplasm] + Phosphoenolpyruvate [cytosol] => D-Mannose 6-phosphate [cytosol] + Pyruvate [cytosol] | several | - | - | -
methanol diffusion extracellular to periplasm | methanol [extracellular space] <=> methanol [periplasm] | several | - | - | -
Methanol Diffusion, periplasmatic | methanol [periplasm] <=> methanol [cytosol] | several | - | - | -
L-methionyl-L-alanine diffusion extracellular to periplasm | L-methionyl-L-alanine [extracellular space] <=> L-methionyl-L-alanine [periplasm] | several | - | - | -
L-methionyl-L-alanine transport via ABC system, periplasmatic | ATP [cytosol] + H2O [cytosol] + L-methionyl-L-alanine [periplasm] => ADP [cytosol] + H+ [cytosol] + L-methionyl-L-alanine [cytosol] + phosphate [cytosol] | several | - | - | -
L-methionine-R-sulfoxide diffusion extracellular to periplasm | L-methionine-R-sulfoxide [extracellular space] <=> L-methionine-R-sulfoxide [periplasm] | several | - | - | -
L-methionine R-oxide transport via ABC system, periplasmatic | ATP [cytosol] + H2O [cytosol] + L-methionine-R-sulfoxide [periplasm] => ADP [cytosol] + H+ [cytosol] + L-methionine-R-sulfoxide [cytosol] + phosphate [cytosol] | several | - | - | -
L-Methionine Sulfoxide diffusion extracellular to periplasm | L-Methionine Sulfoxide [extracellular space] <=> L-Methionine Sulfoxide [periplasm] | several | - | - | -
L-methionine S-oxide transport via ABC system, periplasmatic | ATP [cytosol] + H2O [cytosol] + L-Methionine Sulfoxide [periplasm] => ADP [cytosol] + H+ [cytosol] + L-Methionine Sulfoxide [cytosol] + phosphate [cytosol] | several | - | - | -
D-Methionine diffusion extracellular to periplasm | D-Methionine [extracellular space] <=> D-Methionine [periplasm] | several | - | - | -
D-methionine transport via ABC system, periplasmatic | ATP [cytosol] + H2O [cytosol] + D-Methionine [periplasm] => ADP [cytosol] + H+ [cytosol] + D-Methionine [cytosol] + phosphate [cytosol] | several | - | - | -
L-methionine diffusion extracellular to periplasm | L-methionine [extracellular space] <=> L-methionine [periplasm] | several | - | - | -
L-methionine transport via ABC system, periplasmatic | ATP [cytosol] + H2O [cytosol] + L-methionine [periplasm] => ADP [cytosol] + H+ [cytosol] + L-methionine [cytosol] + phosphate [cytosol] | several | - | - | -
magnesium diffusion extracellular to periplasm | magnesium [extracellular space] <=> magnesium [periplasm] | several | - | - | -
magnesium transport via ABC system, periplasmatic | ATP [cytosol] + H2O [cytosol] + magnesium [periplasm] => ADP [cytosol] + H+ [cytosol] + magnesium [cytosol] + phosphate [cytosol] | several | - | - | -
magnesium transport in/out via permease (no H+), periplasmatic | magnesium [cytosol] <=> magnesium [periplasm] | several | - | - | -
Menaquinone Secretion/ Uptake (Menaquinone 8), periplasmatic | Menaquinone 8 [cytosol] <=> Menaquinone 8 [periplasm] | several | - | - | -
Menaquinone 8 diffusion extracellular to periplasm | Menaquinone 8 [extracellular space] <=> Menaquinone 8 [periplasm] | several | - | - | -
Mn2+ diffusion extracellular to periplasm | Mn2+ [extracellular space] <=> Mn2+ [periplasm] | several | - | - | -
manganese transport in via proton symport, periplasmatic | H+ [periplasm] + Mn2+ [periplasm] => H+ [cytosol] + Mn2+ [cytosol] | several | - | - | -
D-Mannitol diffusion extracellular to periplasm | D-Mannitol [extracellular space] <=> D-Mannitol [periplasm] | several | - | - | -
mannitol transport via PEP:Pyr PTS, periplasmatic | D-Mannitol [periplasm] + Phosphoenolpyruvate [cytosol] => D-Mannitol 1-phosphate [cytosol] + Pyruvate [cytosol] | several | - | - | -
3-(n-Morpholino)Propanesulfonic Acid diffusion extracellular to periplasm | 3-(n-Morpholino)Propanesulfonic Acid [extracellular space] <=> 3-(n-Morpholino)Propanesulfonic Acid [periplasm] | several | - | - | -
MOPS transport via ABC system, periplasmatic | ATP [cytosol] + H2O [cytosol] + 3-(n-Morpholino)Propanesulfonic Acid [periplasm] => ADP [cytosol] + H+ [cytosol] + 3-(n-Morpholino)Propanesulfonic Acid [cytosol] + phosphate [cytosol] | several | - | - | -
methanesulfonate diffusion extracellular to periplasm | methanesulfonate [extracellular space] <=> methanesulfonate [periplasm] | several | - | - | -
methanesulfonate transport via ABC system (periplasm), periplasmatic | ATP [cytosol] + H2O [cytosol] + methanesulfonate [periplasm] => ADP [cytosol] + H+ [cytosol] + methanesulfonate [cytosol] + phosphate [cytosol] | several | - | - | -
Sodium diffusion extracellular to periplasm | Sodium [extracellular space] <=> Sodium [periplasm] | several | - | - | -
Nicotinate diffusion extracellular to periplasm | Nicotinate [extracellular space] <=> Nicotinate [periplasm] | several | - | - | -
Uptake of Nicotinic Acid , periplasmatic | Nicotinate [periplasm] => Nicotinate [cytosol] | several | - | - | -
Nitrosochloramphenicol diffusion extracellular to periplasm | Nitrosochloramphenicol [extracellular space] <=> Nitrosochloramphenicol [periplasm] | several | - | - | -
Nitrosochloramphenicol transport, reversible, hypothetical reaction, periplasmatic | Nitrosochloramphenicol [periplasm] <=> Nitrosochloramphenicol [cytosol] | several | - | - | -
Transport of Ammonium ion, periplasmatic | Ammonium [periplasm] <=> Ammonium [cytosol] | several | - | - | -
Ammonium diffusion extracellular to periplasm | Ammonium [extracellular space] <=> Ammonium [periplasm] | several | - | - | -
Nitrite diffusion extracellular to periplasm | Nitrite [extracellular space] <=> Nitrite [periplasm] | several | - | - | -
Nitrate diffusion extracellular to periplasm | Nitrate [extracellular space] <=> Nitrate [periplasm] | several | - | - | -
nitrate transport via ABC system, periplasmatic | ATP [cytosol] + H2O [cytosol] + Nitrate [periplasm] => ADP [cytosol] + H+ [cytosol] + Nitrate [cytosol] + phosphate [cytosol] | several | 3.6.3.26 | - | -
nitrate transport in via proton symport, periplasmatic | H+ [periplasm] + Nitrate [periplasm] => H+ [cytosol] + Nitrate [cytosol] | several | - | - | -
Nitrazepam, Benzalin, Neozepam diffusion extracellular to periplasm | Nitrazepam, Benzalin, Neozepam [extracellular space] <=> Nitrazepam, Benzalin, Neozepam [periplasm] | several | - | - | -
Nitrazepam transport, reversible, hypothetical reaction, periplasmatic | Nitrazepam, Benzalin, Neozepam [periplasm] <=> Nitrazepam, Benzalin, Neozepam [cytosol] | several | - | - | -
O2 transport in via diffusion, periplasmatic | O2 [periplasm] => O2 [cytosol] | several | - | - | -
O2 diffusion extracellular to periplasm | O2 [extracellular space] <=> O2 [periplasm] | several | - | - | -
octadecanoate (n-C18:0) diffusion extracellular to periplasm | octadecanoate (n-C18:0) [extracellular space] <=> octadecanoate (n-C18:0) [periplasm] | several | - | - | -
Octadecanoate transport via proton symport, periplasmatic | H+ [periplasm] + octadecanoate (n-C18:0) [periplasm] => H+ [cytosol] + octadecanoate (n-C18:0) [cytosol] | several | - | - | -
Oxalate secretion by diffusion, periplasmatic | oxalate(2-) [cytosol] => oxalate(2-) [periplasm] | several | - | - | -
oxalate(2-) diffusion extracellular to periplasm | oxalate(2-) [extracellular space] <=> oxalate(2-) [periplasm] | several | - | - | -
phenylacetate diffusion extracellular to periplasm | phenylacetate [extracellular space] <=> phenylacetate [periplasm] | several | - | - | -
phenylacetate transport in via proton symporter, periplasmatic | H+ [periplasm] + phenylacetate [periplasm] <=> H+ [cytosol] + phenylacetate [cytosol] | several | - | - | -
Lead diffusion extracellular to periplasm | Lead [extracellular space] <=> Lead [periplasm] | several | - | - | -
Lead (Pb+2) ABC transporter, periplasmatic | ATP [cytosol] + H2O [cytosol] + Lead [cytosol] => ADP [cytosol] + H+ [cytosol] + Lead [periplasm] + phosphate [cytosol] | several | - | - | -
Protoheme diffusion extracellular to periplasm | Protoheme [extracellular space] <=> Protoheme [periplasm] | several | - | - | -
Heme transport via ABC system, periplasmatic | ATP [cytosol] + H2O [cytosol] + Protoheme [periplasm] => ADP [cytosol] + H+ [cytosol] + Protoheme [cytosol] + phosphate [cytosol] | several | - | - | -
L-phenylalanine diffusion extracellular to periplasm | L-phenylalanine [extracellular space] <=> L-phenylalanine [periplasm] | several | - | - | -
L-phenylalanine transport via proton symport, periplasmatic | H+ [periplasm] + L-phenylalanine [periplasm] => H+ [cytosol] + L-phenylalanine [cytosol] | several | - | - | -
Transport of L-Phenylalanine  via Diffusion, periplasmatic | L-phenylalanine [periplasm] <=> L-phenylalanine [cytosol] | several | - | - | -
keto-phenylpyruvate diffusion extracellular to periplasm | keto-phenylpyruvate [extracellular space] <=> keto-phenylpyruvate [periplasm] | several | - | - | -
Phenylpyruvate transport in via proton symport reversible, periplasmatic | H+ [periplasm] + keto-phenylpyruvate [periplasm] <=> H+ [cytosol] + keto-phenylpyruvate [cytosol] | several | - | - | -
Pimelate diffusion extracellular to periplasm | Pimelate [extracellular space] <=> Pimelate [periplasm] | several | - | - | -
pimelate transport via diffusion, reversible, periplasmatic | Pimelate [periplasm] <=> Pimelate [cytosol] | several | - | - | -
phosphate transport via ABC system, periplasmatic | ATP [cytosol] + H2O [cytosol] + phosphate [periplasm] => ADP [cytosol] + H+ [cytosol] + 2 phosphate [cytosol] | several | - | - | -
PIt6b irreversible, periplasmatic | H+ [periplasm] + phosphate [periplasm] => H+ [cytosol] + phosphate [cytosol] | several | - | - | -
PIt7ir, periplasmatic | 3 Sodium [periplasm] + phosphate [periplasm] => 3 Sodium [cytosol] + phosphate [cytosol] | several | - | - | -
hydrogenphosphate diffusion extracellular to periplasm | phosphate [extracellular space] <=> phosphate [periplasm] | several | - | - | -
(R)-Pantothenate diffusion extracellular to periplasm | (R)-Pantothenate [extracellular space] <=> (R)-Pantothenate [periplasm] | several | - | - | -
Pantothenate sodium symporter, periplasmatic | Sodium [periplasm] + (R)-Pantothenate [periplasm] => Sodium [cytosol] + (R)-Pantothenate [cytosol] | several | - | - | -
Diphosphate export via proton symport, periplasmatic | H+ [cytosol] + Diphosphate [cytosol] => H+ [periplasm] + Diphosphate [periplasm] | several | - | - | -
Diphosphate diffusion extracellular to periplasm | Diphosphate [extracellular space] <=> Diphosphate [periplasm] | several | - | - | -
L-proline diffusion extracellular to periplasm | L-proline [extracellular space] <=> L-proline [periplasm] | several | - | - | -
Transport of Proline via Pat4, periplasmatic | L-proline [periplasm] <=> L-proline [cytosol] | several | - | - | -
L-proline transport via ABC system, periplasmatic | ATP [cytosol] + H2O [cytosol] + L-proline [periplasm] => ADP [cytosol] + H+ [cytosol] + phosphate [cytosol] + L-proline [cytosol] | several | - | - | -
L proline transport in via proton symport, periplasmatic | H+ [periplasm] + L-proline [periplasm] => H+ [cytosol] + L-proline [cytosol] | several | - | - | -
Na+/Proline-L Symporter, periplasmatic | Sodium [periplasm] + L-proline [periplasm] => Sodium [cytosol] + L-proline [cytosol] | several | - | - | -
Riboflavin diffusion extracellular to periplasm | Riboflavin [extracellular space] <=> Riboflavin [periplasm] | several | - | - | -
riboflavin transport in via proton symport reversible, periplasmatic | H+ [periplasm] + Riboflavin [periplasm] <=> H+ [cytosol] + Riboflavin [cytosol] | several | - | - | -
Salicin diffusion extracellular to periplasm | Salicin [extracellular space] <=> Salicin [periplasm] | several | - | - | -
salicin transport via PEP:Pyr PTS, periplasmatic | Phosphoenolpyruvate [cytosol] + Salicin [periplasm] => Pyruvate [cytosol] + Salicin 6-phosphate [cytosol] | several | - | - | -
D-glucitol diffusion extracellular to periplasm | D-glucitol [extracellular space] <=> D-glucitol [periplasm] | several | - | - | -
D sorbitol transport via PEPPyr PTS, periplasmatic | Phosphoenolpyruvate [cytosol] + D-glucitol [periplasm] => Pyruvate [cytosol] + D-Sorbitol 6-phosphate [cytosol] | several | - | - | -
D-serine diffusion extracellular to periplasm | D-serine [extracellular space] <=> D-serine [periplasm] | several | - | - | -
d_Serine transport via proton symport, periplasmatic | H+ [periplasm] + D-serine [periplasm] <=> H+ [cytosol] + D-serine [cytosol] | several | - | - | -
L-serine diffusion extracellular to periplasm | L-serine [extracellular space] <=> L-serine [periplasm] | several | - | - | -
L-serine reversible transport via proton symport, periplasmatic | H+ [periplasm] + L-serine [periplasm] <=> H+ [cytosol] + L-serine [cytosol] | several | - | - | -
sulfate diffusion extracellular to periplasm | sulfate [extracellular space] <=> sulfate [periplasm] | several | - | - | -
sulfate transport in via proton symport, periplasmatic | H+ [periplasm] + sulfate [periplasm] <=> H+ [cytosol] + sulfate [cytosol] | several | - | - | -
sulfate transport via ABC system, periplasmatic | ATP [cytosol] + H2O [cytosol] + sulfate [periplasm] => ADP [cytosol] + H+ [cytosol] + phosphate [cytosol] + sulfate [cytosol] | several | 3.6.3.25 | - | -
Spermidine diffusion extracellular to periplasm | Spermidine [extracellular space] <=> Spermidine [periplasm] | several | - | - | -
spermidine transport via ABC system, periplasmatic | ATP [cytosol] + H2O [cytosol] + Spermidine [periplasm] => ADP [cytosol] + H+ [cytosol] + phosphate [cytosol] + Spermidine [cytosol] | several | 3.6.3.31 | - | -
Succinate diffusion extracellular to periplasm | Succinate [extracellular space] <=> Succinate [periplasm] | several | - | - | -
succinate transport via proton symport (2 H), periplasmatic | 2 H+ [periplasm] + Succinate [periplasm] => 2 H+ [cytosol] + Succinate [cytosol] | several | - | - | -
Succinate transport via diffusion, periplasmatic | Succinate [cytosol] <=> Succinate [periplasm] | several | - | - | -
Sucrose diffusion extracellular to periplasm | Sucrose [extracellular space] <=> Sucrose [periplasm] | several | - | - | -
sucrose transport via PEP:Pyr PTS, periplasmatic | Phosphoenolpyruvate [cytosol] + Sucrose [periplasm] => Pyruvate [cytosol] + Sucrose 6-phosphate [cytosol] | several | - | - | -
sulfoacetate diffusion extracellular to periplasm | sulfoacetate [extracellular space] <=> sulfoacetate [periplasm] | several | - | - | -
sulfoacetate transport via ABC system, periplasmatic | ATP [cytosol] + H2O [cytosol] + sulfoacetate [periplasm] => ADP [cytosol] + H+ [cytosol] + phosphate [cytosol] + sulfoacetate [cytosol] | several | - | - | -
Taurine diffusion extracellular to periplasm | Taurine [extracellular space] <=> Taurine [periplasm] | several | - | - | -
taurine transport via ABC system, periplasmatic | ATP [cytosol] + H2O [cytosol] + Taurine [periplasm] => ADP [cytosol] + H+ [cytosol] + phosphate [cytosol] + Taurine [cytosol] | several | 3.6.3.36 | - | -
Thiamin diffusion extracellular to periplasm | Thiamin [extracellular space] <=> Thiamin [periplasm] | several | - | - | -
Thiamine Transport in via Proton Antiport, periplasmatic | H+ [cytosol] + Thiamin [periplasm] <=> H+ [periplasm] + Thiamin [cytosol] | several | - | - | -
Trehalose diffusion extracellular to periplasm | Trehalose [extracellular space] <=> Trehalose [periplasm] | several | - | - | -
trehalose transport via PEP:Pyr PTS, periplasmatic | Phosphoenolpyruvate [cytosol] + Trehalose [periplasm] => Pyruvate [cytosol] + alpha,alpha-Trehalose 6-phosphate [cytosol] | several | 2.7.1.69 | - | -
L-tryptophan diffusion extracellular to periplasm | L-tryptophan [extracellular space] <=> L-tryptophan [periplasm] | several | - | - | -
L-tryptophan reversible transport via proton symport, periplasmatic | H+ [periplasm] + L-tryptophan [periplasm] <=> H+ [cytosol] + L-tryptophan [cytosol] | several | - | - | -
thiosulfate(2-) diffusion extracellular to periplasm | thiosulfate(2-) [extracellular space] <=> thiosulfate(2-) [periplasm] | several | - | - | -
thiosulfate transport via ABC system, periplasmatic | ATP [cytosol] + H2O [cytosol] + thiosulfate(2-) [periplasm] => ADP [cytosol] + H+ [cytosol] + phosphate [cytosol] + thiosulfate(2-) [cytosol] | several | 3.6.3.25 | - | -
tetradecanoate (n-C14:0) diffusion extracellular to periplasm | tetradecanoate (n-C14:0) [extracellular space] <=> tetradecanoate (n-C14:0) [periplasm] | several | - | - | -
Tetradecanoate transport via proton symport, periplasmatic | H+ [periplasm] + tetradecanoate (n-C14:0) [periplasm] => H+ [cytosol] + tetradecanoate (n-C14:0) [cytosol] | several | - | - | -
L-tyrosine diffusion extracellular to periplasm | L-tyrosine [extracellular space] <=> L-tyrosine [periplasm] | several | - | - | -
L-tyrosine reversible transport via proton symport, periplasmatic | H+ [periplasm] + L-tyrosine [periplasm] <=> H+ [cytosol] + L-tyrosine [cytosol] | several | - | - | -
uracil diffusion extracellular to periplasm | uracil [extracellular space] <=> uracil [periplasm] | several | - | - | -
uracil transport in via proton symport, periplasmatic | H+ [periplasm] + uracil [periplasm] => H+ [cytosol] + uracil [cytosol] | several | - | - | -
L-valine diffusion extracellular to periplasm | L-valine [extracellular space] <=> L-valine [periplasm] | several | - | - | -
L-valine reversible transport via proton symport, periplasmatic | H+ [periplasm] + L-valine [periplasm] <=> H+ [cytosol] + L-valine [cytosol] | several | - | - | -
Xanthine diffusion extracellular to periplasm | Xanthine [extracellular space] <=> Xanthine [periplasm] | several | - | - | -
xanthine transport in via proton symport, periplasmatic | H+ [periplasm] + Xanthine [periplasm] => H+ [cytosol] + Xanthine [cytosol] | several | - | - | -